Biosynthesis of nucleotide sugars - Stenotrophomonas sp. P2112
KEGG pathway stez01250
Organism: Stenotrophomonas sp. P2112 (Prokaryotes > Bacteria > other Gammaproteobacteria > Stenotrophomonas)
The steps and any description are KEGG's general ones. This genome's genes are matched to them by orthology.
Only part of this genome's gene assignments is listed here.
Class: Pathway map

UDP-MurNAc biosynthesis, Fru-6P => UDP-MurNAc (module M00995, complete in this genome)
1) D-Fructose 6-phosphate => D-Glucosamine 6-phosphate. Reaction R00768.
2) D-Glucosamine 6-phosphate => alpha-D-Glucosamine 1-phosphate. alpha-D-Glucosamine 1-phosphate <=> D-Glucosamine 6-phosphate (R02060, EC 5.4.2.10). Catalysed by phosphoglucosamine mutase: glmM (ACEPA4_14080).
3) alpha-D-Glucosamine 1-phosphate => N-Acetyl-alpha-D-glucosamine 1-phosphate. Acetyl-CoA + alpha-D-Glucosamine 1-phosphate <=> CoA + N-Acetyl-alpha-D-glucosamine 1-phosphate (R05332, EC 2.3.1.157). Catalysed by bifunctional UDP-N-acetylglucosamine pyrophosphorylase / glucosamine-1-phosphate N-acetyltransferase: glmU (ACEPA4_17430).
4) N-Acetyl-alpha-D-glucosamine 1-phosphate => UDP-N-acetyl-alpha-D-glucosamine. UTP + N-Acetyl-alpha-D-glucosamine 1-phosphate <=> Diphosphate + UDP-N-acetyl-alpha-D-glucosamine (R00416, EC 2.7.7.23). Catalysed by bifunctional UDP-N-acetylglucosamine pyrophosphorylase / glucosamine-1-phosphate N-acetyltransferase: glmU.
5) UDP-N-acetyl-alpha-D-glucosamine => UDP-N-acetyl-3-(1-carboxyvinyl)-D-glucosamine. Phosphoenolpyruvate + UDP-N-acetyl-alpha-D-glucosamine <=> UDP-N-acetyl-3-(1-carboxyvinyl)-D-glucosamine + Orthophosphate (R00660, EC 2.5.1.7). Catalysed by UDP-N-acetylglucosamine 1-carboxyvinyltransferase: murA (ACEPA4_05010).
6) UDP-N-acetyl-3-(1-carboxyvinyl)-D-glucosamine => UDP-N-acetylmuramate. UDP-N-acetylmuramate + NAD+ <=> UDP-N-acetyl-3-(1-carboxyvinyl)-D-glucosamine + NADH + H+ (R03191, EC 1.3.1.98). Catalysed by UDP-N-acetylmuramate dehydrogenase: murB (ACEPA4_08850). Alternatively: UDP-N-acetylmuramate + NADP+ <=> UDP-N-acetyl-3-(1-carboxyvinyl)-D-glucosamine + NADPH + H+ (R03192, EC 1.3.1.98). Catalysed by UDP-N-acetylmuramate dehydrogenase: murB.

dTDP-L-Rha biosynthesis, Glc-1P => dTDP-L-Rha (module M00793, complete in this genome)
1) D-Glucose 1-phosphate => dTDP-glucose. dTTP + D-Glucose 1-phosphate <=> Diphosphate + dTDP-glucose (R02328, EC 2.7.7.24). Catalysed by glucose-1-phosphate thymidylyltransferase: rfbA (ACEPA4_02755).
2) dTDP-glucose => dTDP-4-oxo-6-deoxy-D-glucose. dTDP-glucose <=> dTDP-4-oxo-6-deoxy-D-glucose + H2O (R06513, EC 4.2.1.46). Catalysed by dTDP-glucose 4,6-dehydratase: rfbB (ACEPA4_02750).
3) dTDP-4-oxo-6-deoxy-D-glucose <=> dTDP-4-dehydro-beta-L-rhamnose (R06514, EC 5.1.3.13). Catalysed by dTDP-4-dehydrorhamnose 3,5-epimerase: rfbC (ACEPA4_02760).
4) dTDP-4-dehydro-beta-L-rhamnose => dTDP-L-rhamnose. dTDP-L-rhamnose + NADP+ <=> dTDP-4-dehydro-beta-L-rhamnose + NADPH + H+ (R02777, EC 1.1.1.133). Catalysed by dTDP-4-dehydrorhamnose reductase: rfbD (ACEPA4_02765).

CMP-KDO biosynthesis, ribulose-5P => CMP-KDO (module M00063, complete in this genome)
1) D-Ribulose 5-phosphate => D-Arabinose 5-phosphate. Reaction R01530.
2) D-Arabinose 5-phosphate => 3-Deoxy-D-manno-octulosonate 8-phosphate. 3-Deoxy-D-manno-octulosonate 8-phosphate + Orthophosphate <=> Phosphoenolpyruvate + D-Arabinose 5-phosphate + H2O (R03254, EC 2.5.1.55). Catalysed by 2-dehydro-3-deoxyphosphooctonate aldolase (KDO 8-P synthase): kdsA (ACEPA4_07535).
3) 3-Deoxy-D-manno-octulosonate 8-phosphate => 3-Deoxy-D-manno-octulosonate. Reaction R03350.
4) 3-Deoxy-D-manno-octulosonate => CMP-3-deoxy-D-manno-octulosonate. CTP + 3-Deoxy-D-manno-octulosonate <=> Diphosphate + CMP-3-deoxy-D-manno-octulosonate (R03351, EC 2.7.7.38). Catalysed by 3-deoxy-manno-octulosonate cytidylyltransferase (CMP-KDO synthetase): kdsB (ACEPA4_07295).

UDP-Glc biosynthesis, Glc => UDP-Glc (module M00549, complete in this genome)
1) alpha-D-Glucose => alpha-D-Glucose 6-phosphate. Reaction R01786 or R02189.
2) alpha-D-Glucose 6-phosphate => D-Glucose 1-phosphate. D-Glucose 1-phosphate <=> alpha-D-Glucose 6-phosphate (R00959, EC 5.4.2.2). Catalysed by phosphomannomutase / phosphoglucomutase: ACEPA4_01610.
3) D-Glucose 1-phosphate => UDP-glucose. UTP + D-Glucose 1-phosphate <=> Diphosphate + UDP-glucose (R00289, EC 2.7.7.9). Catalysed by UTP--glucose-1-phosphate uridylyltransferase: galU (ACEPA4_08495).

GDP-DDmanHep biosynthesis, sedoheptulose-7P => GDP-DDmanHep (module M01028, partly present)
1) Sedoheptulose 7-phosphate => D-glycero-alpha-D-manno-Heptose 7-phosphate. Reaction R09769.
2) D-glycero-alpha-D-manno-Heptose 7-phosphate => D-glycero-alpha-D-manno-Heptose 1,7-bisphosphate. D-glycero-alpha-D-manno-Heptose 7-phosphate + ATP <=> D-glycero-alpha-D-manno-Heptose 1,7-bisphosphate + ADP (R09770, EC 2.7.1.168). Catalysed by D-glycero-alpha-D-manno-heptose-7-phosphate kinase: ACEPA4_02685.
3) D-glycero-alpha-D-manno-Heptose 1,7-bisphosphate => D-glycero-alpha-D-manno-Heptose 1-phosphate. Reaction R09771.
4) D-glycero-alpha-D-manno-Heptose 1-phosphate => GDP-D-glycero-alpha-D-manno-heptose. D-glycero-alpha-D-manno-Heptose 1-phosphate + GTP <=> GDP-D-glycero-alpha-D-manno-heptose + Diphosphate (R09772, EC 2.7.7.71). Catalysed by D-glycero-alpha-D-manno-heptose 1-phosphate guanylyltransferase: ACEPA4_02695.

Further reactions
- D-Mannose 6-phosphate <=> D-Mannose 1-phosphate (R01818, EC 5.4.2.8). Catalysed by phosphomannomutase / phosphoglucomutase: ACEPA4_01610.
- N-Acetylmuramic acid alpha-1-phosphate => UDP-N-acetylmuramate. N-Acetylmuramic acid alpha-1-phosphate + UTP <=> UDP-N-acetylmuramate + Diphosphate (R11025, EC 2.7.7.99). Catalysed by N-acetyl-alpha-D-muramate 1-phosphate uridylyltransferase: murU (ACEPA4_05070).
- UDP-glucose => UDP-glucuronate. UDP-glucose + H2O + 2 NAD+ <=> UDP-glucuronate + 2 NADH + 2 H+ (R00286, EC 1.1.1.22). Catalysed by UDPglucose 6-dehydrogenase: ACEPA4_12940.
- UDP-N-acetyl-alpha-D-glucosamine <=> UDP-N-acetyl-D-mannosamine (R00420, EC 5.1.3.14). Catalysed by UDP-N-acetylglucosamine 2-epimerase (non-hydrolysing): wecB (ACEPA4_03040).
- alpha-D-Glucose 6-phosphate <=> D-Fructose 6-phosphate (R13199, EC 5.3.1.9). Catalysed by glucose-6-phosphate isomerase: pgi (ACEPA4_07870).

Modules complete in this genome
- CMP-KDO biosynthesis, ribulose-5P => CMP-KDO (M00063)
- UDP-Glc biosynthesis, Glc => UDP-Glc (M00549)
- dTDP-L-Rha biosynthesis, Glc-1P => dTDP-L-Rha (M00793)
- UDP-GlcNAc biosynthesis, prokaryotes, Fru-6P => UDP-GlcNAc (M00909)
- UDP-MurNAc biosynthesis, Fru-6P => UDP-MurNAc (M00995)
- UDP-GlcA/GalA biosynthesis, UDP-Glc => UDP-GlcA => UDP-GalA (M00999)
- UDP-MurNAc biosynthesis, anhMurNAc => UDP-MurNAc (M00996)
- GDP-Man biosynthesis, Fru-6P => GDP-Man (M01000)
